# Pentose phosphate pathway - Mycobacterium intracellulare ATCC 13950
KEGG pathway mia00030
Organism: Mycobacterium intracellulare ATCC 13950 (Prokaryotes > Bacteria > Actinomycetota > Mycobacterium)
Derived from the reference map by orthology, which does not show that the pathway is active here.
Class: Metabolism > Carbohydrate metabolism

## Pentose phosphate pathway (Pentose phosphate cycle) (module M00004, complete in this genome)
1. beta-D-Glucose 6-phosphate => D-Glucono-1,5-lactone 6-phosphate. beta-D-Glucose 6-phosphate + NADP+ <=> D-Glucono-1,5-lactone 6-phosphate + NADPH + H+ (R02736, EC 1.1.1.363, 1.1.1.49). Catalysed by glucose-6-phosphate 1-dehydrogenase: OCU_11500, OCU_25410, OCU_31720. Alternatively: beta-D-Glucose 6-phosphate + NAD+ <=> D-Glucono-1,5-lactone 6-phosphate + NADH + H+ (R10907, EC 1.1.1.363). Catalysed by glucose-6-phosphate 1-dehydrogenase: OCU_11500, OCU_25410, OCU_31720.
2. D-Glucono-1,5-lactone 6-phosphate => 6-Phospho-D-gluconate. D-Glucono-1,5-lactone 6-phosphate + H2O <=> 6-Phospho-D-gluconate (R02035, EC 3.1.1.31). Catalysed by 6-phosphogluconolactonase: OCU_31740.
3. 6-Phospho-D-gluconate => D-Ribulose 5-phosphate. 6-Phospho-D-gluconate + NADP+ <=> D-Ribulose 5-phosphate + CO2 + NADPH + H+ (R01528, EC 1.1.1.44). Catalysed by 6-phosphogluconate dehydrogenase: OCU_11510, OCU_26890. Alternatively: 6-Phospho-D-gluconate + NAD+ <=> D-Ribulose 5-phosphate + CO2 + NADH + H+ (R10221, EC 1.1.1.343). Catalysed by 6-phosphogluconate dehydrogenase: OCU_11510, OCU_26890.
4. D-Ribulose 5-phosphate <=> D-Xylulose 5-phosphate (R01529, EC 5.1.3.1). Catalysed by ribulose-phosphate 3-epimerase: OCU_32090.
5. From the product of step 3: D-Ribulose 5-phosphate <=> D-Ribose 5-phosphate. D-Ribose 5-phosphate <=> D-Ribulose 5-phosphate (R01056, EC 5.3.1.6). Catalysed by ribose 5-phosphate isomerase B: OCU_17870.
6. D-Ribose 5-phosphate + D-Xylulose 5-phosphate <=> Sedoheptulose 7-phosphate + D-Glyceraldehyde 3-phosphate. Sedoheptulose 7-phosphate + D-Glyceraldehyde 3-phosphate <=> D-Ribose 5-phosphate + D-Xylulose 5-phosphate (R01641, EC 2.2.1.1). Catalysed by transketolase: OCU_31700.
7. Sedoheptulose 7-phosphate + D-Glyceraldehyde 3-phosphate <=> D-Erythrose 4-phosphate + D-Fructose 6-phosphate (R08575, EC 2.2.1.2). Catalysed by transaldolase: OCU_31710.
8. D-Erythrose 4-phosphate + D-Xylulose 5-phosphate <=> D-Fructose 6-phosphate + D-Glyceraldehyde 3-phosphate. D-Fructose 6-phosphate + D-Glyceraldehyde 3-phosphate <=> D-Erythrose 4-phosphate + D-Xylulose 5-phosphate (R01067, EC 2.2.1.1). Catalysed by transketolase: OCU_31700.
9. D-Fructose 6-phosphate <=> alpha-D-Glucose 6-phosphate. alpha-D-Glucose 6-phosphate <=> D-Fructose 6-phosphate (R13199, EC 5.3.1.9). Catalysed by glucose-6-phosphate isomerase: OCU_09400.
10. alpha-D-Glucose 6-phosphate <=> beta-D-Glucose 6-phosphate (R02739, EC 5.3.1.9). Catalysed by glucose-6-phosphate isomerase: OCU_09400.

## Formaldehyde assimilation, ribulose monophosphate pathway (module M00345, partly present)
1. D-Ribulose 5-phosphate + Formaldehyde <=> D-arabino-Hex-3-ulose 6-phosphate. Reaction R05338. No gene is listed for this step.
2. D-arabino-Hex-3-ulose 6-phosphate <=> D-Fructose 6-phosphate. Reaction R05339. No gene is listed for this step.
3. D-Fructose 6-phosphate => D-Fructose 1,6-bisphosphate. ATP + D-Fructose 6-phosphate <=> ADP + D-Fructose 1,6-bisphosphate (R00756, EC 2.7.1.11). Catalysed by ATP-dependent phosphofructokinase / diphosphate-dependent phosphofructokinase: OCU_36810.
4. D-Fructose 1,6-bisphosphate <=> D-Glyceraldehyde 3-phosphate. D-Fructose 1,6-bisphosphate <=> Glycerone phosphate + D-Glyceraldehyde 3-phosphate (R01068, EC 4.1.2.13). Catalysed by fructose-bisphosphate aldolase, class I: OCU_51030; fructose-bisphosphate aldolase, class II: OCU_46680.

## Further reactions
D-Ribose 5-phosphate <=> 5-Phospho-alpha-D-ribose 1-diphosphate. ATP + D-Ribose 5-phosphate <=> AMP + 5-Phospho-alpha-D-ribose 1-diphosphate (R01049, EC 2.7.6.1). Catalysed by ribose-phosphate pyrophosphokinase: OCU_10440.
D-Xylulose 5-phosphate => D-Glyceraldehyde 3-phosphate. D-Xylulose 5-phosphate + Orthophosphate <=> Acetyl phosphate + D-Glyceraldehyde 3-phosphate + H2O (R01621, EC 4.1.2.9). Catalysed by xylulose-5-phosphate/fructose-6-phosphate phosphoketolase: OCU_26710.
D-Fructose 6-phosphate <=> D-Fructose 1,6-bisphosphate. Diphosphate + D-Fructose 6-phosphate <=> Orthophosphate + D-Fructose 1,6-bisphosphate (R00764, EC 2.7.1.90). Catalysed by ATP-dependent phosphofructokinase / diphosphate-dependent phosphofructokinase: OCU_36810.
D-Fructose 1,6-bisphosphate => D-Fructose 6-phosphate. D-Fructose 1,6-bisphosphate + H2O <=> D-Fructose 6-phosphate + Orthophosphate (R00762, EC 3.1.3.11). Catalysed by fructose-1,6-bisphosphatase II: OCU_11260.
alpha-D-Glucose 6-phosphate <=> beta-D-Fructose 6-phosphate (R02740, EC 5.3.1.9). Catalysed by glucose-6-phosphate isomerase: OCU_09400.
D-Gluconic acid => 6-Phospho-D-gluconate. ATP + D-Gluconic acid <=> ADP + 6-Phospho-D-gluconate (R01737, EC 2.7.1.12). Catalysed by gluconokinase: OCU_24530.
D-Ribose <=> D-Ribose 5-phosphate. ATP + D-Ribose <=> ADP + D-Ribose 5-phosphate (R01051, EC 2.7.1.15). Catalysed by ribokinase: OCU_03080, OCU_18180.
alpha-D-Ribose 1-phosphate <=> D-Ribose 5-phosphate (R01057, EC 5.4.2.2). Catalysed by phosphoglucomutase: OCU_38110.
2-Deoxy-D-ribose 5-phosphate <=> D-Glyceraldehyde 3-phosphate. 2-Deoxy-D-ribose 5-phosphate <=> D-Glyceraldehyde 3-phosphate + Acetaldehyde (R01066, EC 4.1.2.4). Catalysed by deoxyribose-phosphate aldolase: OCU_45370.
Deoxyribose <=> 2-Deoxy-D-ribose 5-phosphate. 2-Deoxy-D-ribose 5-phosphate + ADP <=> Deoxyribose + ATP (R02750, EC 2.7.1.15). Catalysed by ribokinase: OCU_03080, OCU_18180.

## Modules complete in this genome
Pentose phosphate pathway (Pentose phosphate cycle) (M00004)
PRPP biosynthesis, ribose-5P => PRPP (M00005)
Pentose phosphate pathway, oxidative phase, glucose-6P => ribulose-5P (M00006)
Pentose phosphate pathway, non-oxidative phase, fructose-6P => ribose-5P (M00007)
